Transport in an organism or community that the file does not name
Subsystem of Model Exported from COBRA Toolbox (computer-aided-biotech/iMN22HE), a genome-scale metabolic model of an organism or community that the file does not name. It holds 116 reactions and 7 genes.

- GDP-L-fucose [cytosol] => GDP-L-fucose [extracellular or extracellular ]. GDP-L-fucose transport, no gene assigned.
- 2-Inosose [cytosol] => 2-Inosose [extracellular or extracellular ]. inositol 2 transport, no gene assigned.
- Adenosine 3',5'-bisphosphate [cytosol] => Adenosine 3',5'-bisphosphate [extracellular or extracellular ]. Adenosine 3',5'-bisphosphate transport, no gene assigned.
- Formamide [cytosol] => Formamide [extracellular or extracellular ]. Formamide transport, no gene assigned.
- Dihydroxyacetone [cytosol] => Dihydroxyacetone [extracellular or extracellular ]. Dihydroxyacetone transport, no gene assigned.
- (R)-Glycerate [cytosol] => (R)-Glycerate [extracellular or extracellular ]. (R)-Glycerate transport, no gene assigned.
- UDP-N-acetyl-D-mannosaminouronate [cytosol] => UDP-N-acetyl-D-mannosaminouronate [extracellular or extracellular ]. UDP-N-acetyl-D-mannosaminouronate transport, no gene assigned.
- dTDP-L-rhamnose [cytosol] => dTDP-L-rhamnose [extracellular or extracellular ]. dTDP-L-rhamnose transport, no gene assigned.
- H2O [cytosol] + ATP [cytosol] + cAMP [cytosol] => H+ [cytosol] + Phosphate [cytosol] + ADP [cytosol] + cAMP [extracellular or extracellular ]. Camp transport (ATP-dependent), no gene assigned.
- Deoxyadenosine [cytosol] => Deoxyadenosine [extracellular or extracellular ]. Deoxyadenosine transport, no gene assigned.
- Xanthosine [cytosol] => Xanthosine [extracellular or extracellular ]. Xanthosine transport, no gene assigned.
- 3',5'-Cyclic GMP [cytosol] => 3',5'-Cyclic GMP [extracellular or extracellular ]. 3',5'-Cyclic GMP transport, no gene assigned.
- dIDP [cytosol] => dIDP [extracellular or extracellular ]. dIDP transport, no gene assigned.
- Uridine [cytosol] => Uridine [extracellular or extracellular ]. Uridine transport, no gene assigned.
- Deoxycytidine [cytosol] => Deoxycytidine [extracellular or extracellular ]. Deoxycytidine transport, no gene assigned.
- Deoxyuridine [cytosol] => Deoxyuridine [extracellular or extracellular ]. Deoxyuridine transport, no gene assigned.
- Thymidine [cytosol] => Thymidine [extracellular or extracellular ]. Thymidine transport, no gene assigned.
- N-epsilon-acetyl-beta-lysine [cytosol] => N-epsilon-acetyl-beta-lysine [extracellular or extracellular ]. N-epsilon-acetyl-beta-lysine transport, no gene assigned.
- Flavin cytosine dinucleotide oxidized [cytosol] => Flavin cytosine dinucleotide oxidized [extracellular or extracellular ]. Flavin cytosine dinucleotide oxidized transport, no gene assigned.
- Flavin guanosine dinucleotide oxidized [cytosol] => Flavin guanosine dinucleotide oxidized [extracellular or extracellular ]. Flavin guanosine dinucleotide oxidized transport, no gene assigned.
- 5'-Deoxyadenosine [cytosol] => 5'-Deoxyadenosine [extracellular or extracellular ]. 5'-Deoxyadenosine transport, no gene assigned.
- dehydroalanine [cytosol] => dehydroalanine [extracellular or extracellular ]. dehydroalanine transport, no gene assigned.
- S-Adenosyl-4-methylthio-2-oxobutanoate [cytosol] => S-Adenosyl-4-methylthio-2-oxobutanoate [extracellular or extracellular ]. S-Adenosyl-4-methylthio-2-oxobutanoate transport, no gene assigned.
- Biotinyl-5'-AMP [cytosol] => Biotinyl-5'-AMP [extracellular or extracellular ]. Biotinyl-5'-AMP transport, no gene assigned.
- Siroheme [cytosol] => Siroheme [extracellular or extracellular ]. Siroheme transport, no gene assigned.
- Acetaldehyde [cytosol] => Acetaldehyde [extracellular or extracellular ]. Acetaldehyde transport, no gene assigned.
- Ethanol [cytosol] <=> Ethanol [extracellular or extracellular ]. Ethanol transport, no gene assigned.
- protoheme [cytosol] => protoheme [extracellular or extracellular ]. protoheme transport, no gene assigned.
- Poly-3-hydroxybutyrate [cytosol] <=> Poly-3-hydroxybutyrate [extracellular or extracellular ]. PHB transport, no gene assigned.
- Nitrite [extracellular or extracellular ] <=> Nitrite [cytosol]. nitrite transport, no gene assigned.
- H+ [extracellular or extracellular ] + 4-Aminobenzoate [extracellular or extracellular ] => H+ [cytosol] + 4-Aminobenzoate [cytosol]. 4 Aminobenzoate mitochondrial transport via symport, no gene assigned.
- Acetate [cytosol] => Acetate [extracellular or extracellular ]. Acetate carbonate antiporter, no gene assigned.
- (R)-Acetoin [extracellular or extracellular ] + H+ [extracellular or extracellular ] <=> H+ [cytosol] + (R)-Acetoin [cytosol]. R acetoin transport via proton symport, no gene assigned.
- N-Acetyl-L-glutamate [cytosol] => N-Acetyl-L-glutamate [extracellular or extracellular ]. N-Acetyl-L-Glutamate transport, no gene assigned.
- (S)-2-Acetolactate [extracellular or extracellular ] + H+ [extracellular or extracellular ] <=> H+ [cytosol] + (S)-2-Acetolactate [cytosol]. acetolactate reversible transport via proton symport, no gene assigned.
- L-Alanine [extracellular or extracellular ] + Sodium [extracellular or extracellular ] <=> L-Alanine [cytosol] + Sodium [cytosol]. Alanine Sodium symporter, no gene assigned.
- H2O [cytosol] + H+ [cytosol] + ATP [cytosol] => Phosphate [cytosol] + ADP [cytosol] + 2 H+ [extracellular or extracellular ]. H exporting ATPase (EC 3.6.3.6), no gene assigned.
- H2O [cytosol] + ATP [cytosol] + Biotin [extracellular or extracellular ] => H+ [cytosol] + Phosphate [cytosol] + ADP [cytosol] + Biotin [cytosol]. biotin transport (ABC), no gene assigned.
- Biotin [extracellular or extracellular ] + H+ [extracellular or extracellular ] <=> H+ [cytosol] + Biotin [cytosol]. Biotin uptake, no gene assigned.
- H2O [cytosol] + ATP [cytosol] + Cobinamide [extracellular or extracellular ] => H+ [cytosol] + Phosphate [cytosol] + ADP [cytosol] + Cobinamide [cytosol]. Cobinamide transport via ABC system (EC 3.6.3.33), no gene assigned.
- H2O [cytosol] + ATP [cytosol] + Cob(I)alamin [extracellular or extracellular ] => H+ [cytosol] + Phosphate [cytosol] + ADP [cytosol] + Cob(I)alamin [cytosol]. Cob 1 alamin transport via ABC system (EC 3.6.3.33), no gene assigned.
- H2O [cytosol] + ATP [cytosol] + Cob(I)alamin-HBI [extracellular or extracellular ] => H+ [cytosol] + Phosphate [cytosol] + ADP [cytosol] + Cob(I)alamin-HBI [cytosol]. Cob 1 alamin HBI transport via ABC system, no gene assigned.
- Methanethiol [extracellular or extracellular ] <=> Methanethiol [cytosol]. Methanethiol Transport, no gene assigned.
- methane [extracellular or extracellular ] <=> methane [cytosol]. Methane Transport, no gene assigned.
- CO2 [extracellular or extracellular ] <=> CO2 [cytosol]. CO2 transporter via diffusion, no gene assigned.
- Carbon monoxide [cytosol] => Carbon monoxide [extracellular or extracellular ]. CO transporter via diffusion, no gene assigned.
- L-Cysteine [extracellular or extracellular ] + H+ [extracellular or extracellular ] <=> H+ [cytosol] + L-Cysteine [cytosol]. L cysteine reversible transport via proton symport, no gene assigned.
- H2O [cytosol] + ATP [cytosol] + Fe2+ [extracellular or extracellular ] => H+ [cytosol] + Phosphate [cytosol] + ADP [cytosol] + Fe2+ [cytosol]. iron II transport via ABC system, no gene assigned.
- H2O [cytosol] + ATP [cytosol] + Fe3+ [extracellular or extracellular ] => H+ [cytosol] + Phosphate [cytosol] + ADP [cytosol] + Fe3+ [cytosol]. iron III transport via ABC system (EC 3.6.3.30), no gene assigned.
- H2O [cytosol] + ATP [cytosol] + 2 Citrate [extracellular or extracellular ] + Fe3+ [extracellular or extracellular ] => H+ [cytosol] + Phosphate [cytosol] + ADP [cytosol] + 2 Citrate [cytosol] + Fe3+ [cytosol]. iron III dicitrate transport via ABC system, no gene assigned.
- Folate [extracellular or extracellular ] + H+ [extracellular or extracellular ] <=> H+ [cytosol] + Folate [cytosol]. folate transport via proton simport, no gene assigned.
- Formate [cytosol] <=> Formate [extracellular or extracellular ]. Formate transporter, no gene assigned.
- Glycolaldehyde [extracellular or extracellular ] <=> Glycolaldehyde [cytosol]. Glycoaldehydye reversible transport, no gene assigned.
- L-Glutamate [extracellular or extracellular ] + H+ [extracellular or extracellular ] <=> H+ [cytosol] + L-Glutamate [cytosol]. L glutamate transport via proton symport reversible, no gene assigned.
- L-Glutamate [extracellular or extracellular ] + Sodium [extracellular or extracellular ] <=> L-Glutamate [cytosol] + Sodium [cytosol]. Na+/glutamate symport, no gene assigned.
- Glycerol [cytosol] <=> Glycerol [extracellular or extracellular ]. glycerol transport via channel, no gene assigned.
- Oxidized-glutathione [extracellular or extracellular ] <=> Oxidized-glutathione [cytosol]. glutathione transport, no gene assigned.
- Glycine [extracellular or extracellular ] + Sodium [extracellular or extracellular ] <=> Glycine [cytosol] + Sodium [cytosol]. glycine reversible transport via sodium symport, no gene assigned.
- H2O [extracellular or extracellular ] <=> H2O [cytosol]. H2O transport via diffusion, no gene assigned.
- Hydrogen sulfide [extracellular or extracellular ] <=> Hydrogen sulfide [cytosol]. h2s transport diffusion, no gene assigned.
- H2 [cytosol] <=> H2 [extracellular or extracellular ]. hydrogen transport, no gene assigned.
- 4-Hydroxyphenylacetate [extracellular or extracellular ] + H+ [extracellular or extracellular ] <=> H+ [cytosol] + 4-Hydroxyphenylacetate [cytosol]. ydroxyphenylacetate transport in via proton symporter, no gene assigned.
- H+ [extracellular or extracellular ] + L-Isoleucine [extracellular or extracellular ] => H+ [cytosol] + L-Isoleucine [cytosol]. L isoleucine reversible transport via proton symport, no gene assigned.
- H+ [cytosol] + Indole-3-acetate [cytosol] <=> H+ [extracellular or extracellular ] + Indole-3-acetate [extracellular or extracellular ]. indole 3 acetate transport via proton symport, no gene assigned.
- H+ [extracellular or extracellular ] + L-Leucine [extracellular or extracellular ] <=> H+ [cytosol] + L-Leucine [cytosol]. L leucine reversible transport via proton symport, no gene assigned.
- L-Lysine [cytosol] + H+ [extracellular or extracellular ] <=> H+ [cytosol] + L-Lysine [extracellular or extracellular ]. L lysine transport out via proton antiport reversible, no gene assigned.
- H2O [cytosol] + ATP [cytosol] + Mn2+ [extracellular or extracellular ] => H+ [cytosol] + Phosphate [cytosol] + ADP [cytosol] + Mn2+ [cytosol]. manganese transport via ABC system (EC 3.6.3.35), no gene assigned.
- H2O [cytosol] + ATP [cytosol] + Molybdate [extracellular or extracellular ] => H+ [cytosol] + Phosphate [cytosol] + ADP [cytosol] + Molybdate [cytosol]. molybdate transport via ABC system (EC 3.6.3.29), no gene assigned.
- nitrogen [extracellular or extracellular ] <=> nitrogen [cytosol]. Nitrogen exchange diffusion, no gene assigned.
- H2O [cytosol] + ATP [cytosol] + Sodium [cytosol] => H+ [cytosol] + Phosphate [cytosol] + ADP [cytosol] + Sodium [extracellular or extracellular ]. Sodium ABC transporter, no gene assigned.
- Nicotinate [extracellular or extracellular ] => Nicotinate [cytosol]. Nicotinic acid uptake, no gene assigned.
- H+ [extracellular or extracellular ] + Sodium [cytosol] <=> H+ [cytosol] + Sodium [extracellular or extracellular ]. sodium proton antiporter HNA is 11, encoded by ANME2D_RS11515 and ANME2D_RS11520 and ANME2D_RS11525 and ANME2D_RS11490 and ANME2D_RS11495 and ANME2D_RS11500.
- Ammonium [cytosol] => Ammonium [extracellular or extracellular ]. ammonia  transport, no gene assigned.
- H2O [cytosol] + ATP [cytosol] + nickel [extracellular or extracellular ] => H+ [cytosol] + Phosphate [cytosol] + ADP [cytosol] + nickel [cytosol]. nickel transport via ABC system (EC 3.6.3.24), no gene assigned.
- H+ [extracellular or extracellular ] + Phenylacetic acid [extracellular or extracellular ] <=> H+ [cytosol] + Phenylacetic acid [cytosol]. phenylacetate transport in via proton symporter, no gene assigned.
- H2O [cytosol] + ATP [cytosol] + Phosphate [extracellular or extracellular ] => H+ [cytosol] + 2 Phosphate [cytosol] + ADP [cytosol]. phosphate transport via ABC system (EC 3.6.3.27), no gene assigned.
- H+ [extracellular or extracellular ] + Phosphate [extracellular or extracellular ] => H+ [cytosol] + Phosphate [cytosol]. Inorganic phosphate exchange, diffusion, no gene assigned.
- H+ [extracellular or extracellular ] + (R)-Pantothenate [extracellular or extracellular ] <=> H+ [cytosol] + (R)-Pantothenate [cytosol]. Pantothenate reversible transport via proton symport, no gene assigned.
- H2O [cytosol] + Diphosphate [cytosol] => 2 Phosphate [cytosol] + H+ [extracellular or extracellular ]. inorganic diphosphatase one proton translocation (EC 3.6.1.1), no gene assigned.
- H2O [cytosol] + Diphosphate [cytosol] + Sodium [cytosol] => H+ [cytosol] + 2 Phosphate [cytosol] + Sodium [extracellular or extracellular ]. Sodium-translocating pyrophosphatase, no gene assigned.
- Propionate (n-C3:0) [extracellular or extracellular ] <=> Propionate (n-C3:0) [cytosol]. propionate transport, no gene assigned.
- H2O [cytosol] + ATP [cytosol] + L-Proline [extracellular or extracellular ] => H+ [cytosol] + Phosphate [cytosol] + ADP [cytosol] + L-Proline [cytosol]. L proline transport via ABC system, no gene assigned.
- Sodium [extracellular or extracellular ] + L-Proline [extracellular or extracellular ] => L-Proline [cytosol] + Sodium [cytosol]. Sodium-Proline symporter, no gene assigned.
- H+ [extracellular or extracellular ] + Pyruvate [extracellular or extracellular ] => Pyruvate [cytosol] + H+ [cytosol]. pyruvate transport in via proton symport, no gene assigned.
- H+ [extracellular or extracellular ] + Riboflavin [extracellular or extracellular ] => H+ [cytosol] + Riboflavin [cytosol]. riboflavin transport in via proton symport, no gene assigned.
- H+ [extracellular or extracellular ] + Sulfite [extracellular or extracellular ] <=> H+ [cytosol] + Sulfite [cytosol]. sulfate transport exchange via proton symport, no gene assigned.
- H+ [extracellular or extracellular ] + Sulfate [extracellular or extracellular ] => H+ [cytosol] + Sulfate [cytosol]. sulfate transport in via proton symport, no gene assigned.
- H2O [cytosol] + ATP [cytosol] + Sulfate [extracellular or extracellular ] => H+ [cytosol] + Phosphate [cytosol] + ADP [cytosol] + Sulfate [cytosol]. sulfate transport via ABC system (EC 3.6.3.25), no gene assigned.
- H2O [cytosol] + ATP [cytosol] + Thiamin [extracellular or extracellular ] => H+ [cytosol] + Phosphate [cytosol] + ADP [cytosol] + Thiamin [cytosol]. thiamine transport via ABC system, no gene assigned.
- H+ [cytosol] + L-Tryptophan [cytosol] <=> H+ [extracellular or extracellular ] + L-Tryptophan [extracellular or extracellular ]. Tryptophan import via proton symport, no gene assigned.
- unknown degradation product of cbl1 for adocbl-HBI synthesis [extracellular or extracellular ] <=> unknown degradation product of cbl1 for adocbl-HBI synthesis [cytosol]. unknown cobalamin degradation product diffusion, no gene assigned.
- unknown-riboflavin-degradation-product [extracellular or extracellular ] <=> unknown-riboflavin-degradation-product [cytosol]. unknown riboflavin degradation product diffusion, no gene assigned.
- Urea [extracellular or extracellular ] <=> Urea [cytosol]. Urea transport via facilitate diffusion, no gene assigned.
- H+ [extracellular or extracellular ] + L-Valine [extracellular or extracellular ] <=> H+ [cytosol] + L-Valine [cytosol]. L valine reversible transport via proton symport, no gene assigned.
- N-Acetyl-D-mannosamine [cytosol] => N-Acetyl-D-mannosamine [extracellular or extracellular ]. N-Acetyl-D-mannosamine transport, no gene assigned.
- UDP-MurNAc [cytosol] => UDP-MurNAc [extracellular or extracellular ]. UDP-MurNAc transport, no gene assigned.
- H2O [cytosol] + ATP [cytosol] + Calcium [extracellular or extracellular ] => H+ [cytosol] + Phosphate [cytosol] + ADP [cytosol] + Calcium [cytosol]. calcium transport via ABC system (EC 3.6.3, 3.6.3.8), no gene assigned.
- Sodium [extracellular or extracellular ] + Calcium [cytosol] <=> Calcium [extracellular or extracellular ] + Sodium [cytosol]. calcium sodium antiporter, encoded by ANME2D_RS11455.
- H2O [cytosol] + ATP [cytosol] + Cadmium [cytosol] => H+ [cytosol] + Phosphate [cytosol] + ADP [cytosol] + Cadmium [extracellular or extracellular ]. cadmium transport out via ABC system (EC 3.6.3.3, 3.6.3.46), no gene assigned.
- H2O [cytosol] + ATP [cytosol] + Cadmium [extracellular or extracellular ] => H+ [cytosol] + Phosphate [cytosol] + ADP [cytosol] + Cadmium [cytosol]. cadmium transport in via ABC system (EC 3.6.3.46), no gene assigned.
- H+ [extracellular or extracellular ] + potassium [extracellular or extracellular ] + Cadmium [cytosol] <=> H+ [cytosol] + Cadmium [extracellular or extracellular ] + potassium [cytosol]. Cadmium Hydrogen-Potassium antiporter, no gene assigned.
- H+ [extracellular or extracellular ] + potassium [extracellular or extracellular ] <=> H+ [cytosol] + potassium [cytosol]. potassium reversible transport via proton symport, no gene assigned.
- potassium [cytosol] + Chloride [cytosol] <=> Chloride [extracellular or extracellular ] + potassium [extracellular or extracellular ]. K+-Cl- cotransport, no gene assigned.
- Chloride [extracellular or extracellular ] => Chloride [cytosol]. chlorideion transport out via diffusion, no gene assigned. Closed in the default model.
- Chloride [extracellular or extracellular ] + Sodium [extracellular or extracellular ] => Sodium [cytosol] + Chloride [cytosol]. Na+-Cl- cotransport, no gene assigned.
- H2O [cytosol] + ATP [cytosol] + potassium [extracellular or extracellular ] => Phosphate [cytosol] + ADP [cytosol] + H+ [extracellular or extracellular ] + potassium [cytosol]. HK gastricnon gastric P ATPase and ABC ATPase (EC 3.6.3.10, 3.6.3.12), no gene assigned.
- H+ [extracellular or extracellular ] + potassium [extracellular or extracellular ] + Zinc [cytosol] <=> H+ [cytosol] + Zinc [extracellular or extracellular ] + potassium [cytosol]. Zinc Hydrogen-Potassium antiporter, no gene assigned.
- H2O [cytosol] + ATP [cytosol] + Zinc [extracellular or extracellular ] => H+ [cytosol] + Phosphate [cytosol] + ADP [cytosol] + Zinc [cytosol]. zinc transport via ABC system (EC 3.6.3.5), no gene assigned.
- H2O [cytosol] + ATP [cytosol] + Zinc [cytosol] => H+ [cytosol] + Phosphate [cytosol] + ADP [cytosol] + Zinc [extracellular or extracellular ]. Zinc ABC transporter 2, no gene assigned.
- H2O [cytosol] + ATP [cytosol] + potassium [extracellular or extracellular ] + Sodium [cytosol] => H+ [cytosol] + Phosphate [cytosol] + ADP [cytosol] + Sodium [extracellular or extracellular ] + potassium [cytosol]. NaK exchanging ATPase  1 (EC 3.6.3.9), no gene assigned.
- H2O [cytosol] + ATP [cytosol] + Co2+ [extracellular or extracellular ] => H+ [cytosol] + Phosphate [cytosol] + ADP [cytosol] + Co2+ [cytosol]. Cobalt transport via ABC system, no gene assigned.
- Co2+ [cytosol] <=> Co2+ [extracellular or extracellular ]. cobalt transport inout via permease no H, no gene assigned.
- H2O [cytosol] + ATP [cytosol] + Cu2+ [extracellular or extracellular ] => H+ [cytosol] + Phosphate [cytosol] + ADP [cytosol] + Cu2+ [cytosol]. Copper transport via ABC system (EC 3.6.3.4), no gene assigned.
- H2O [cytosol] + ATP [cytosol] + Cu2+ [cytosol] => H+ [cytosol] + Phosphate [cytosol] + ADP [cytosol] + Cu2+ [extracellular or extracellular ]. Copper export via ATPase (EC 3.6.3, 3.6.3.4), no gene assigned.
- H2O [cytosol] + ATP [cytosol] + magnesium [extracellular or extracellular ] => H+ [cytosol] + Phosphate [cytosol] + ADP [cytosol] + magnesium [cytosol]. magnesium transport via ABC system (EC 3.6.3.2), no gene assigned.
- magnesium [cytosol] <=> magnesium [extracellular or extracellular ]. magnesium transport inout via permease no H, no gene assigned.